GCA_013393365.1 (dienerlab/2026_strain_course): urea degradation I
Organism: an organism or community that the file does not name
3 reactions and 1 gene.

- ATP + H2CO3 + Urea → Phosphate + H+ + ADP + Allophanate in the cytosol. Urea:carbon-dioxide ligase (ADP-forming) (EC 6.3.4.6), encoded by AP022321_1_433.
- 2 H+ + Carbamate ⇌ CO2 + NH3 in the cytosol. carbamate hydro-lyase (EC 3.5.1.110, 4.2.1.104), no gene assigned.
- H2O + CO2 + ATP + Urea → Phosphate + 2 H+ + ADP + Allophanate in the cytosol. Urea carboxylase (EC 6.3.4.6), encoded by AP022321_1_433.